Nitrogen metabolism in Escherichia coli O103H25 str NIPH 11060424
Subsystem of AGORA2 Escherichia coli O103H25 str NIPH 11060424, a genome-scale metabolic model of Escherichia coli O103H25 str NIPH 11060424, version 2.01. It holds 4 reactions and 4 genes.

1. NADH:hydroxylamine oxidoreductase
   H2O + NAD+ + Ammonium ⇌ 2 H+ + Hydroxylamine + NADH  (cytosol)
   Genes: WP_000458832.1 or M3E_RS0104670

2. nitric oxide dioxygenase, EC 1.14.12.17
   NADH + 2 Nitric oxide + 2 O2 → H+ + NAD+ + 2 Nitrate  (cytosol)
   Genes: 1101440.4.2827_88.peg

3. nitric oxide dioxygenase, EC 1.14.12.17
   NADPH + 2 Nitric oxide + 2 O2 → H+ + NADP+ + 2 Nitrate  (cytosol)
   Genes: 1101440.4.2827_88.peg

4. Ureidoglycolate hydrolase, EC 3.5.3.19
   H2O + 2 H+ + (-)-Ureidoglycolate → CO2 + glyoxylate + 2 Ammonium  (cytosol)
   Genes: M3E_RS0102410